One subsystem of bin26.fa_assembly.RAST.mdl (vicru93/Community-scale-metabolic-modelling-in-AD), a genome-scale metabolic model of an organism or community that the file does not name: 16 reactions and 4 genes.
The model file names no subsystems; reactions are grouped by the subsystem or pathway that their identifiers have in BiGG, VMH, KEGG or MetaCyc, so a group may be only a fragment of its pathway.

- 2 5-Aminolevulinate -> 2 H2O + H+ + Porphobilinogen in the cytosol. 5-aminolevulinate hydro-lyase (adding 5-aminolevulinate and cyclizing; porphobilinogen-forming) (EC 4.2.1.24), encoded by bin26.fa_assembly.RAST.CDS.1324 and bin26.fa_assembly.RAST.CDS.1324_mRNA.
- H2O + 4 Porphobilinogen -> Hydroxymethylbilane + 4 NH3 in the cytosol. porphobilinogen:(4-[2-carboxyethyl]-3-[carboxymethyl]pyrrol-2-yl)methyltransferase (hydrolysing) (EC 2.5.1.61, 4.3.1.8), no gene assigned.
- Hydroxymethylbilane -> UroporphyrinogenIII + H2O in the cytosol. Hydroxymethylbilane hydro-lyase(cyclizing) (EC 4.2.1.75), no gene assigned.
- 2 S-Adenosyl-L-methionine + UroporphyrinogenIII -> 2 S-Adenosyl-homocysteine + H+ + Precorrin 2 in the cytosol. S-Adenosyl-L-methionine:uroporphyrin-III C-methyltransferase (EC 2.1.1.107), no gene assigned.
- Precorrin 2 + NAD -> Sirohydrochlorin + NADH + 2 H+ in the cytosol. S-Adenosyl-L-methionine:uroporphyrin-III C-methyltransferase (EC 1.3.1.76), no gene assigned.
- Sirohydrochlorin + Fe2+ -> 2 H+ + Siroheme in the cytosol. S-Adenosyl-L-methionine:uroporphyrin-III C-methyltransferase (EC 4.99.1.4), no gene assigned.
- 4 H+ + UroporphyrinogenIII -> 4 CO2 + CoproporphyrinogenIII in the cytosol. Uroporphyrinogen-III carboxy-lyase (EC 4.1.1.37), no gene assigned.
- CoproporphyrinogenIII + 2 S-Adenosyl-L-methionine -> 2 CO2 + 2 L-Methionine + ProtoporphyrinogenIX + 2 5'-Deoxyadenosine in the cytosol. coproporphyrinogen-III:S-adenosyl-L-methionine oxidoreductase(decarboxylating) (EC 1.3.99.22, 1.3.98.3), no gene assigned.
- H2O + ATP + Co2+ + Hydrogenobyrinate diamide <-> ADP + Phosphate + 5 H+ + Cob(II)yrinate diamide in the cytosol. hydrogenobyrinic-acid-a,c-diamide:cobalt cobalt-ligase (ADP-forming) (EC 6.6.1.2), encoded by bin26.fa_assembly.RAST.CDS.1415_mRNA and bin26.fa_assembly.RAST.CDS.1415.
- ATP + H+ + Cobinamide -> Triphosphate + Adenosyl cobinamide in the cytosol. ATP:cobinamide Cobeta-adenosyltransferase (EC 2.5.1.17), no gene assigned.
- Adenosyl cobinamide + ATP -> Adenosyl cobinamide phosphate + ADP + H+ in the cytosol. Adenosyl cobinamide kinase (EC 2.7.1.156), no gene assigned.
- GTP + Adenosyl cobinamide phosphate -> Adenosylcobinamide-GDP + PPi + H+ in the cytosol. Adenosyl cobinamide phosphate guanyltransferase (EC 2.7.7.62), no gene assigned.
- alpha-Ribazole + Adenosylcobinamide-GDP -> H+ + GMP + Calomide in the cytosol. Adenosylcobalamin 5'-phosphate synthase (EC 2.7.8.26), no gene assigned.
- Nicotinate ribonucleotide + Dimethylbenzimidazole -> H+ + Niacin + alpha-Ribazole 5'-phosphate in the cytosol. Nicotinate-nucleotide:dimethylbenzimidazole phospho-D-ribosyltransferase (EC 2.4.2.21), no gene assigned.
- alpha-Ribazole 5'-phosphate + H2O -> alpha-Ribazole + Phosphate in the cytosol. alpha-ribazole 5-phosphate phosphatase (EC 3.1.3.73), no gene assigned.
- Protoporphyrin + Fe2+ -> Heme + 2 H+ in the cytosol. protoheme ferro-lyase (protoporphyrin-forming) (EC 4.99.1.1), no gene assigned.

Subsystem: Porphyrin and chlorophyll metabolism